Glycerophospholipid metabolism in Salmonella enterica subsp enterica serovar Schwarzengrund str SL480 (part 1 of 2)
Subsystem of AGORA2 Salmonella enterica subsp enterica serovar Schwarzengrund str SL480, a genome-scale metabolic model of Salmonella enterica subsp enterica serovar Schwarzengrund str SL480, version 2.01. It holds 202 reactions and 63 genes.

1. CDPcholine:1-alkenyl-2-acylglycerol cholinephosphotransferase (AAGCPT)
   1-Alkenyl-2-acylglycerol + CDPcholine <-> Choline plasmalogen + CMP + proton  (cytosol)
   Genes: WP_000040001.1

2. Acetyl-CoA:1-alkyl-sn-glycero-3-phosphate 2-O-acetyltransferase (AGPAT)
   1-alkyl-sn-glycerol 3-phosphate(1-) + Acetyl-CoA + proton <-> 2-Acetyl-1-alkyl-sn-glycero-3-phosphate + Coenzyme A  (cytosol)
   Genes: SESB_RS19275 or WP_001263885.1

3. 14-methyl-hexa-decanoyl-ACP[acyl-carrier-protein] transferase (AIHPDCOATA), EC 2.3.1.180
   14-methyl-hexa-decanoyl-ACP + Coenzyme A <-> acyl carrier protein + fa12coa,Anteiso-C17:0 CoA Anteisoheptadecanoyl-CoA  (cytosol)
   Genes: SESB_RS11790

4. 2-methylbutanoyl-CoA[acyl-carrier-protein] transferase (2MBCOATA), EC 2.3.1.180
   2-methylbutanoyl-CoA(4-) + acyl carrier protein <-> 2-methylbutanoyl-ACP,2-methylbutyryl-ACP + Coenzyme A  (cytosol)
   Genes: SESB_RS11790

5. 12-methyl-tetra-decanoyl-ACP[acyl-carrier-protein] transferase (AIPDCOATA), EC 2.3.1.180
   12-methyl-tetra-decanoyl-ACP + Coenzyme A <-> acyl carrier protein + fa4coa,Anteiso-C15:0 CoA Anteisopentadecanoyl-CoA  (cytosol)
   Genes: SESB_RS11790

6. 2-methylpropionyl-CoA[acyl-carrier-protein] transferase (IBCOATA), EC 2.3.1.180
   acyl carrier protein + isobutyryl-CoA(4-) <-> 2-methylpropionyl-ACP,isobutyryl-ACP + Coenzyme A  (cytosol)
   Genes: SESB_RS11790

7. 14-methyl-pentadecanoyl-ACP[acyl-carrier-protein] transferase (IHDCOATA), EC 2.3.1.180
   14-methyl-pentadecanoyl-ACP + Coenzyme A <-> acyl carrier protein + fa6coa,Iso-C16:0 CoA Isohexadecanoyl-CoA  (cytosol)
   Genes: SESB_RS11790

8. 15-methyl-hexa-decanoyl-ACP[acyl-carrier-protein] transferase (IHPDCOATA), EC 2.3.1.180
   15-methyl-hexa-decanoyl-ACP + Coenzyme A <-> acyl carrier protein + fa11coa, Iso-C17:0 CoA Isoheptadecanoyl-CoA  (cytosol)
   Genes: SESB_RS11790

9. 13-methyl-tetra-decanoyl-ACP[acyl-carrier-protein] transferase (IPDCOATA), EC 2.3.1.180
   13-methyl-tetra-decanoyl-ACP + Coenzyme A <-> acyl carrier protein + fa3coa,Iso-C15:0 CoA Isopentadecanoyl-CoA  (cytosol)
   Genes: SESB_RS11790

10. 12-methyl-tridecanoyl-ACP[acyl-carrier-protein] transferase (ITDCOATA), EC 2.3.1.180
   12-methyl-tridecanoyl-ACP + Coenzyme A <-> acyl carrier protein + fa1coa,Iso-C14:0 CoA Isotetradecanoyl-CoA  (cytosol)
   Genes: SESB_RS11790

11. 3-methylbutanoyl-CoA[acyl-carrier-protein] transferase (IVCOATA), EC 2.3.1.180
   acyl carrier protein + Isovaleryl-CoA <-> 3-methylbutanoyl-ACP,isovaleryl-ACP + Coenzyme A  (cytosol)
   Genes: SESB_RS11790

12. hexadecanoyl-ACP[acyl-carrier-protein] transferase (PMTCOATA), EC 2.3.1.180
   Coenzyme A + Palmitoyl-ACP (n-C16:0ACP) <-> acyl carrier protein + Palmitoyl-CoA (n-C16:0CoA)  (cytosol)
   Genes: SESB_RS11790

13. stearyl-ACP[acyl-carrier-protein] transferase (STCOATA), EC 2.3.1.180
   Coenzyme A + Octadecanoyl-ACP (n-C18:0ACP) <-> acyl carrier protein + Stearoyl-CoA (n-C18:0CoA)  (cytosol)
   Genes: SESB_RS11790

14. tetradecanoyl-ACP[acyl-carrier-protein] transferase (TDCOATA), EC 2.3.1.180
   Coenzyme A + Myristoyl-ACP (n-C14:0ACP) <-> acyl carrier protein + Tetradecanoyl-CoA (n-C14:0CoA)  (cytosol)
   Genes: SESB_RS11790

15. myristoyl-1-acylglycerol-3-phosphate O-acyltransferase (ACOAAGPAT140), EC 2.3.1.51
   1-tetradecanoyl-sn-glycerol 3-phosphate + Tetradecanoyl-CoA (n-C14:0CoA) -> Coenzyme A + 1,2-ditetradecanoyl-sn-glycerol 3-phosphate  (cytosol)
   Genes: SESB_RS15540

16. CDP-diacylglycerol synthetase (n-C14:0) (DASYN140), EC 2.7.7.41
   CTP + proton + 1,2-ditetradecanoyl-sn-glycerol 3-phosphate -> CDP-1,2-ditetradecanoylglycerol + Diphosphate  (cytosol)
   Genes: SESB_RS02000 or WP_000922422.1

17. CDP-Diacylglycerol pyrophostatase (n-C14:0) (CDAPPA140), EC 3.6.1.26
   CDP-1,2-ditetradecanoylglycerol + Water -> CMP + 2 proton + 1,2-ditetradecanoyl-sn-glycerol 3-phosphate  (cytosol)
   Genes: SESB_RS13610

18. Phosphatidylglycerol synthase (n-C14:0) (PGSA140), EC 2.7.8.5
   CDP-1,2-ditetradecanoylglycerol + Glycerol 3-phosphate -> CMP + proton + Phosphatidylglycerophosphate (ditetradecanoyl, n-C14:0)  (cytosol)
   Genes: SESB_RS20195 or WP_001160192.1

19. phosphatidylglycerol phosphate phosphatase (n-C14:0) (PGPP140), EC 3.1.3.27
   Water + Phosphatidylglycerophosphate (ditetradecanoyl, n-C14:0) -> Phosphatidylglycerol (ditetradecanoyl, n-C14:0) + hydrogenphosphate  (cytosol)
   Genes: (WP_000154059.1 or SESB_RS12915) or (SESB_RS13915 or WP_000948651.1)

20. myristoyl-cardiolipin synthase (CLPNS140), EC 2.7.8.-
   2 Phosphatidylglycerol (ditetradecanoyl, n-C14:0) <-> cardiolipin (tetratetradecanoyl, n-C14:0) + Glycerol  (cytosol)
   Genes: SESB_RS09515 or SESB_RS14060

21. palmitoyl-cardiolipin synthase (CLPNS160), EC 2.7.8.-
   2 Phosphatidylglycerol (dihexadecanoyl, n-C16:0) <-> cardiolipin (tetrahexadecanoyl, n-C16:0) + Glycerol  (cytosol)
   Genes: SESB_RS14060 or SESB_RS09515

22. stearoyl-cardiolipin synthase (CLPNS180), EC 2.7.8.-
   2 Phosphatidylglycerol (dioctadecanoyl, n-C18:0) <-> cardiolipin (tetraoctadecanoyl, n-C18:0) + Glycerol  (cytosol)
   Genes: SESB_RS09515 or SESB_RS14060

23. anteisopentadecanoyl-cardiolipin synthase (CLPNSAI15), EC 2.7.8.-
   2 Phosphatidylglycerol (12-methyl-tetradecanoyl, anteiso-C15) <-> cardiolipin (12-methyl-tetradecanoyl, anteiso-C15) + Glycerol  (cytosol)
   Genes: SESB_RS09515 or SESB_RS14060

24. anteisoheptadecanoyl-cardiolipin synthase (CLPNSAI17), EC 2.7.8.-
   2 Phosphatidylglycerol (14-methyl-hexadecanoyl, anteiso-C17) <-> cardiolipin (14-methyl-hexadecanoyl, anteiso-C17) + Glycerol  (cytosol)
   Genes: SESB_RS09515 or SESB_RS14060

25. isotetradecanoyl-cardiolipin synthase (CLPNSI14), EC 2.7.8.-
   2 Phosphatidylglycerol (12-methyltridecanoyl, iso-C14) <-> cardiolipin (12-methyl-tridecanoyl, iso-C14) + Glycerol  (cytosol)
   Genes: SESB_RS14060 or SESB_RS09515

26. isopentadecanoyl-cardiolipin synthase (CLPNSI15), EC 2.7.8.-
   2 Phosphatidylglycerol (13-methyltetradecanoyl, iso-C15) <-> cardiolipin (13-methyl-tetradecanoyl, iso-C15) + Glycerol  (cytosol)
   Genes: SESB_RS09515 or SESB_RS14060

27. isohexadecanoyl-cardiolipin synthase (CLPNSI16), EC 2.7.8.-
   2 Phosphatidylglycerol (14-methylpentadecanoyl, iso-C16) <-> cardiolipin (14-methyl-pentadecanoyl, iso-C16) + Glycerol  (cytosol)
   Genes: SESB_RS09515 or SESB_RS14060

28. isoheptadecanoyl-cardiolipin synthase (CLPNSI17), EC 2.7.8.-
   2 Phosphatidylglycerol (15-methyl-hexadecanoyl, iso-C17) <-> cardiolipin (15-methyl-hexadecanoyl, iso-C17) + Glycerol  (cytosol)
   Genes: SESB_RS09515 or SESB_RS14060

29. Glycerol dehydrogenase (GLYCDx), EC 1.1.1.6
   Glycerol + Nicotinamide adenine dinucleotide -> glycerone + proton + Nicotinamide adenine dinucleotide - reduced  (cytosol)
   Genes: (SESB_RS08835 or SESB_RS13820 or WP_000374031.1) or (WP_000374031.1 or SESB_RS13820 or SESB_RS08835)

30. Glycerol Kinase (GLYK), EC 2.7.1.30
   ATP + Glycerol -> ADP + Glycerol 3-phosphate + proton  (cytosol)
   Genes: SESB_RS13715 or WP_000136809.1

31. glycerol-3-phosphate acyltransferase (C12:0) (G3PAT120), EC 2.3.1.15
   Dodecanoyl-ACP (n-C12:0ACP) + Glycerol 3-phosphate -> 1-acyl-sn-glycerol 3-phosphate(2-) + acyl carrier protein  (cytosol)
   Genes: (SESB_RS20935 or WP_001272785.1) or (SESB_RS15715 and SESB_RS11780)

32. 1-tetradecanoyl-sn-glycerol 3-phosphate O-acyltransferase (n-C12:0) (AGPAT120), EC 2.3.1.51
   1-acyl-sn-glycerol 3-phosphate(2-) + Dodecanoyl-ACP (n-C12:0ACP) -> acyl carrier protein + 1,2-didodecanoyl-sn-glycerol 3-phosphate  (cytosol)
   Genes: SESB_RS15540

33. CDP-diacylglycerol synthetase (n-C12:0) (DASYN120), EC 2.7.7.41
   CTP + proton + 1,2-didodecanoyl-sn-glycerol 3-phosphate -> CDP-1,2-didodecanoylglycerol + Diphosphate  (cytosol)
   Genes: SESB_RS02000 or WP_000922422.1

34. CDP-Diacylglycerol pyrophostatase (n-C12:0) (CDAPPA120), EC 3.6.1.26
   CDP-1,2-didodecanoylglycerol + Water -> CMP + 2 proton + 1,2-didodecanoyl-sn-glycerol 3-phosphate  (cytosol)
   Genes: SESB_RS13610

35. Phosphatidylglycerol synthase (n-C12:0) (PGSA120), EC 2.7.8.5
   CDP-1,2-didodecanoylglycerol + Glycerol 3-phosphate -> CMP + proton + Phosphatidylglycerophosphate (didodecanoyl, n-C12:0)  (cytosol)
   Genes: SESB_RS20195 or WP_001160192.1

36. phosphatidylglycerol phosphate phosphatase (n-C14:0) (PGPP120), EC 3.1.3.27
   Water + Phosphatidylglycerophosphate (didodecanoyl, n-C12:0) -> Phosphatidylglycerol (didodecanoyl, n-C12:0) + hydrogenphosphate  (cytosol)
   Genes: (WP_000154059.1 or SESB_RS12915) or (WP_000948651.1 or SESB_RS13915)

37. Phosphatidylserine syntase (n-C12:0) (PSSA120), EC 2.7.8.8
   CDP-1,2-didodecanoylglycerol + L-serine -> CMP + proton + phosphatidylserine (didodecanoyl, n-C12:0)  (cytosol)
   Genes: SESB_RS16515

38. Phosphatidylserine decarboxylase (n-C12:0) (PSD120), EC 4.1.1.65
   proton + phosphatidylserine (didodecanoyl, n-C12:0) -> Carbon dioxide + phosphatidylethanolamine (didodecanoyl, n-C12:0)  (cytosol)
   Genes: SESB_RS10965

39. Lysophospholipase L1 (2-acylglycerophosphotidate, n-C12:0) (LPLIPAL1A120), EC 3.1.1.5
   1-acyl-sn-glycerol 3-phosphate(2-) + Water -> laurate + Glycerol 3-phosphate + proton  (cytosol)
   Genes: SESB_RS16840 or WP_000487685.1

40. glycerol-3-phosphate acyltransferase (C14:0) (G3PAT140), EC 2.3.1.15
   Glycerol 3-phosphate + Myristoyl-ACP (n-C14:0ACP) -> 1-tetradecanoyl-sn-glycerol 3-phosphate + acyl carrier protein  (cytosol)
   Genes: (WP_001272785.1 or SESB_RS20935) or (SESB_RS15715 and SESB_RS11780)

41. 1-tetradecanoyl-sn-glycerol 3-phosphate O-acyltransferase (n-C14:0) (AGPAT140), EC 2.3.1.51
   1-tetradecanoyl-sn-glycerol 3-phosphate + Myristoyl-ACP (n-C14:0ACP) -> acyl carrier protein + 1,2-ditetradecanoyl-sn-glycerol 3-phosphate  (cytosol)
   Genes: SESB_RS15540

42. Lysophospholipase L1 (2-acylglycerophosphotidate, n-C14:0) (LPLIPAL1A140), EC 3.1.1.5
   1-tetradecanoyl-sn-glycerol 3-phosphate + Water -> Glycerol 3-phosphate + proton + tetradecanoate (n-C14:0)  (cytosol)
   Genes: SESB_RS16840 or WP_000487685.1

43. glycerol-3-phosphate acyltransferase (C14:1) (G3PAT141), EC 2.3.1.15
   Glycerol 3-phosphate + cis-tetradec-7-enoyl-[acyl-carrier protein] (n-C14:1) -> 1-tetradec-7-enoyl-sn-glycerol 3-phosphate + acyl carrier protein  (cytosol)
   Genes: (WP_001272785.1 or SESB_RS20935) or (SESB_RS15715 and SESB_RS11780)

44. 1-tetradec-7-enoyl-sn-glycerol 3-phosphate O-acyltransferase (n-C14:1) (AGPAT141), EC 2.3.1.51
   1-tetradec-7-enoyl-sn-glycerol 3-phosphate + cis-tetradec-7-enoyl-[acyl-carrier protein] (n-C14:1) -> acyl carrier protein + 1,2-ditetradec-7-enoyl-sn-glycerol 3-phosphate  (cytosol)
   Genes: SESB_RS15540

45. CDP-diacylglycerol synthetase (n-C14:1) (DASYN141), EC 2.7.7.41
   CTP + proton + 1,2-ditetradec-7-enoyl-sn-glycerol 3-phosphate -> CDP-1,2-ditetradec-7-enoylglycerol + Diphosphate  (cytosol)
   Genes: SESB_RS02000 or WP_000922422.1

46. CDP-Diacylglycerol pyrophostatase (n-C14:1) (CDAPPA141), EC 3.6.1.26
   CDP-1,2-ditetradec-7-enoylglycerol + Water -> CMP + 2 proton + 1,2-ditetradec-7-enoyl-sn-glycerol 3-phosphate  (cytosol)
   Genes: SESB_RS13610

47. Phosphatidylglycerol synthase (n-C14:1) (PGSA141), EC 2.7.8.5
   CDP-1,2-ditetradec-7-enoylglycerol + Glycerol 3-phosphate -> CMP + proton + Phosphatidylglycerophosphate (ditetradec-7-enoyl, n-C14:1)  (cytosol)
   Genes: WP_001160192.1 or SESB_RS20195

48. phosphatidylglycerol phosphate phosphatase (n-C14:1) (PGPP141), EC 3.1.3.27
   Water + Phosphatidylglycerophosphate (ditetradec-7-enoyl, n-C14:1) -> Phosphatidylglycerol (ditetradec-7-enoyl, n-C14:1) + hydrogenphosphate  (cytosol)
   Genes: (WP_000154059.1 or SESB_RS12915) or (WP_000948651.1 or SESB_RS13915)

49. Phosphatidylserine syntase (n-C14:1) (PSSA141), EC 2.7.8.8
   CDP-1,2-ditetradec-7-enoylglycerol + L-serine -> CMP + proton + phosphatidylserine (ditetradec-7-enoyl, n-C14:1)  (cytosol)
   Genes: SESB_RS16515

50. Phosphatidylserine decarboxylase (n-C14:1) (PSD141), EC 4.1.1.65
   proton + phosphatidylserine (ditetradec-7-enoyl, n-C14:1) -> Carbon dioxide + phosphatidylethanolamine (ditetradec-7-enoyl, n-C14:1)  (cytosol)
   Genes: SESB_RS10965

51. Lysophospholipase L1 (2-acylglycerophosphotidate, n-C14:1) (LPLIPAL1A141), EC 3.1.1.5
   1-tetradec-7-enoyl-sn-glycerol 3-phosphate + Water -> Glycerol 3-phosphate + proton + tetradecenoate (n-C14:1)  (cytosol)
   Genes: SESB_RS16840 or WP_000487685.1

52. glycerol-3-phosphate acyltransferase (C16:0) (G3PAT160), EC 2.3.1.15
   Glycerol 3-phosphate + Palmitoyl-ACP (n-C16:0ACP) -> 1-hexadecanoyl-sn-glycerol 3-phosphate + acyl carrier protein  (cytosol)
   Genes: (SESB_RS20935 or WP_001272785.1) or (SESB_RS11780 and SESB_RS15715)

53. palmitoyl-1-acylglycerol-3-phosphate O-acyltransferase (ACOAAGPAT160), EC 2.3.1.51
   1-hexadecanoyl-sn-glycerol 3-phosphate + Palmitoyl-CoA (n-C16:0CoA) -> Coenzyme A + 1,2-dihexadecanoyl-sn-glycerol 3-phosphate  (cytosol)
   Genes: SESB_RS15540

54. CDP-diacylglycerol synthetase (n-C16:0) (DASYN160), EC 2.7.7.41
   CTP + proton + 1,2-dihexadecanoyl-sn-glycerol 3-phosphate -> CDP-1,2-dihexadecanoylglycerol + Diphosphate  (cytosol)
   Genes: SESB_RS02000 or WP_000922422.1

55. CDP-Diacylglycerol pyrophostatase (n-C16:0) (CDAPPA160), EC 3.6.1.26
   CDP-1,2-dihexadecanoylglycerol + Water -> CMP + 2 proton + 1,2-dihexadecanoyl-sn-glycerol 3-phosphate  (cytosol)
   Genes: SESB_RS13610

56. Phosphatidylglycerol synthase (n-C16:0) (PGSA160), EC 2.7.8.5
   CDP-1,2-dihexadecanoylglycerol + Glycerol 3-phosphate -> CMP + proton + Phosphatidylglycerophosphate (dihexadecanoyl, n-C16:0)  (cytosol)
   Genes: WP_001160192.1 or SESB_RS20195

57. phosphatidylglycerol phosphate phosphatase (n-C16:0) (PGPP160), EC 3.1.3.27
   Water + Phosphatidylglycerophosphate (dihexadecanoyl, n-C16:0) -> Phosphatidylglycerol (dihexadecanoyl, n-C16:0) + hydrogenphosphate  (cytosol)
   Genes: (SESB_RS12915 or WP_000154059.1) or (WP_000948651.1 or SESB_RS13915)

58. Phosphatidylserine syntase (n-C16:0) (PSSA160), EC 2.7.8.8
   CDP-1,2-dihexadecanoylglycerol + L-serine -> CMP + proton + phosphatidylserine (dihexadecanoyl, n-C16:0)  (cytosol)
   Genes: SESB_RS16515

59. Phosphatidylserine decarboxylase (n-C16:0) (PSD160), EC 4.1.1.65
   proton + phosphatidylserine (dihexadecanoyl, n-C16:0) -> Carbon dioxide + phosphatidylethanolamine (dihexadecanoyl, n-C16:0)  (cytosol)
   Genes: SESB_RS10965

60. 1-hexadecanoyl-sn-glycerol 3-phosphate O-acyltransferase (n-C16:0) (AGPAT160), EC 2.3.1.51
   1-hexadecanoyl-sn-glycerol 3-phosphate + Palmitoyl-ACP (n-C16:0ACP) -> acyl carrier protein + 1,2-dihexadecanoyl-sn-glycerol 3-phosphate  (cytosol)
   Genes: SESB_RS15540

61. Lysophospholipase L1 (2-acylglycerophosphotidate, n-C16:0) (LPLIPAL1A160), EC 3.1.1.5
   1-hexadecanoyl-sn-glycerol 3-phosphate + Water -> Glycerol 3-phosphate + proton + Hexadecanoate (n-C16:0)  (cytosol)
   Genes: SESB_RS16840 or WP_000487685.1

62. glycerol-3-phosphate acyltransferase (C16:1) (G3PAT161), EC 2.3.1.15
   Glycerol 3-phosphate + cis-hexadec-9-enoyl-[acyl-carrier protein] (n-C16:1) -> 1-hexadec-9-enoyl-sn-glycerol 3-phosphate + acyl carrier protein  (cytosol)
   Genes: (WP_001272785.1 or SESB_RS20935) or (SESB_RS15715 and SESB_RS11780)

63. 1-hexadec-7-enoyl-sn-glycerol 3-phosphate O-acyltransferase (n-C16:1) (AGPAT161), EC 2.3.1.51
   1-hexadec-9-enoyl-sn-glycerol 3-phosphate + cis-hexadec-9-enoyl-[acyl-carrier protein] (n-C16:1) -> acyl carrier protein + 1,2-dihexadec-9-enoyl-sn-glycerol 3-phosphate  (cytosol)
   Genes: SESB_RS15540

64. CDP-diacylglycerol synthetase (n-C16:1) (DASYN161), EC 2.7.7.41
   CTP + proton + 1,2-dihexadec-9-enoyl-sn-glycerol 3-phosphate -> CDP-1,2-dihexadec-9-enoylglycerol + Diphosphate  (cytosol)
   Genes: SESB_RS02000 or WP_000922422.1

65. CDP-Diacylglycerol pyrophostatase (n-C16:1) (CDAPPA161), EC 3.6.1.26
   CDP-1,2-dihexadec-9-enoylglycerol + Water -> CMP + 2 proton + 1,2-dihexadec-9-enoyl-sn-glycerol 3-phosphate  (cytosol)
   Genes: SESB_RS13610

66. Phosphatidylglycerol synthase (n-C16:1) (PGSA161), EC 2.7.8.5
   CDP-1,2-dihexadec-9-enoylglycerol + Glycerol 3-phosphate -> CMP + proton + Phosphatidylglycerophosphate (dihexadec-9-enoyl, n-C16:1)  (cytosol)
   Genes: SESB_RS20195 or WP_001160192.1

67. phosphatidylglycerol phosphate phosphatase (n-C16:1) (PGPP161), EC 3.1.3.27
   Water + Phosphatidylglycerophosphate (dihexadec-9-enoyl, n-C16:1) -> Phosphatidylglycerol (dihexadec-9-enoyl, n-C16:1) + hydrogenphosphate  (cytosol)
   Genes: (WP_000154059.1 or SESB_RS12915) or (SESB_RS13915 or WP_000948651.1)

68. Phosphatidylserine syntase (n-C16:1) (PSSA161), EC 2.7.8.8
   CDP-1,2-dihexadec-9-enoylglycerol + L-serine -> CMP + proton + phosphatidylserine (dihexadec-9-enoyl, n-C16:1)  (cytosol)
   Genes: SESB_RS16515

69. Phosphatidylserine decarboxylase (n-C16:1) (PSD161), EC 4.1.1.65
   proton + phosphatidylserine (dihexadec-9-enoyl, n-C16:1) -> Carbon dioxide + phosphatidylethanolamine (dihexadec-9enoyl, n-C16:1)  (cytosol)
   Genes: SESB_RS10965

70. Lysophospholipase L1 (2-acylglycerophosphotidate, n-C16:1) (LPLIPAL1A161), EC 3.1.1.5
   1-hexadec-9-enoyl-sn-glycerol 3-phosphate + Water -> Glycerol 3-phosphate + proton + Hexadecenoate (n-C16:1)  (cytosol)
   Genes: SESB_RS16840 or WP_000487685.1

71. glycerol-3-phosphate acyltransferase (C18:0) (G3PAT180), EC 2.3.1.15
   Glycerol 3-phosphate + Octadecanoyl-ACP (n-C18:0ACP) -> 1-octadecanoyl-sn-glycerol 3-phosphate + acyl carrier protein  (cytosol)
   Genes: (SESB_RS20935 or WP_001272785.1) or (SESB_RS11780 and SESB_RS15715)

72. stearoyl-1-acylglycerol-3-phosphate O-acyltransferase (ACOAAGPAT180), EC 2.3.1.51
   1-octadecanoyl-sn-glycerol 3-phosphate + Stearoyl-CoA (n-C18:0CoA) -> Coenzyme A + 1,2-dioctadecanoyl-sn-glycerol 3-phosphate  (cytosol)
   Genes: SESB_RS15540

73. CDP-diacylglycerol synthetase (n-C18:0) (DASYN180), EC 2.7.7.41
   CTP + proton + 1,2-dioctadecanoyl-sn-glycerol 3-phosphate -> CDP-1,2-dioctadecanoylglycerol + Diphosphate  (cytosol)
   Genes: SESB_RS02000 or WP_000922422.1

74. CDP-Diacylglycerol pyrophostatase (n-C18:0) (CDAPPA180), EC 3.6.1.26
   CDP-1,2-dioctadecanoylglycerol + Water -> CMP + 2 proton + 1,2-dioctadecanoyl-sn-glycerol 3-phosphate  (cytosol)
   Genes: SESB_RS13610

75. Phosphatidylglycerol synthase (n-C18:0) (PGSA180), EC 2.7.8.5
   CDP-1,2-dioctadecanoylglycerol + Glycerol 3-phosphate -> CMP + proton + Phosphatidylglycerophosphate (dioctadecanoyl, n-C18:0)  (cytosol)
   Genes: WP_001160192.1 or SESB_RS20195

76. phosphatidylglycerol phosphate phosphatase (n-C18:0) (PGPP180), EC 3.1.3.27
   Water + Phosphatidylglycerophosphate (dioctadecanoyl, n-C18:0) -> Phosphatidylglycerol (dioctadecanoyl, n-C18:0) + hydrogenphosphate  (cytosol)
   Genes: (WP_000154059.1 or SESB_RS12915) or (SESB_RS13915 or WP_000948651.1)

77. Phosphatidylserine syntase (n-C18:0) (PSSA180), EC 2.7.8.8
   CDP-1,2-dioctadecanoylglycerol + L-serine -> CMP + proton + phosphatidylserine (dioctadecanoyl, n-C18:0)  (cytosol)
   Genes: SESB_RS16515

78. Phosphatidylserine decarboxylase (n-C18:0) (PSD180), EC 4.1.1.65
   proton + phosphatidylserine (dioctadecanoyl, n-C18:0) -> Carbon dioxide + phosphatidylethanolamine (dioctadecanoyl, n-C18:0)  (cytosol)
   Genes: SESB_RS10965

79. 1-octadecanoyl-sn-glycerol 3-phosphate O-acyltransferase (n-C18:0) (AGPAT180), EC 2.3.1.51
   1-octadecanoyl-sn-glycerol 3-phosphate + Octadecanoyl-ACP (n-C18:0ACP) -> acyl carrier protein + 1,2-dioctadecanoyl-sn-glycerol 3-phosphate  (cytosol)
   Genes: SESB_RS15540

80. Lysophospholipase L1 (2-acylglycerophosphotidate, n-C18:0) (LPLIPAL1A180), EC 3.1.1.5
   1-octadecanoyl-sn-glycerol 3-phosphate + Water -> Glycerol 3-phosphate + proton + octadecanoate (n-C18:0)  (cytosol)
   Genes: SESB_RS16840 or WP_000487685.1

81. glycerol-3-phosphate acyltransferase (C18:1) (G3PAT181), EC 2.3.1.15
   Glycerol 3-phosphate + cis-octadec-11-enoyl-[acyl-carrier protein] (n-C18:1) -> 1-octadec-11-enoyl-sn-glycerol 3-phosphate + acyl carrier protein  (cytosol)
   Genes: (SESB_RS20935 or WP_001272785.1) or (SESB_RS15715 and SESB_RS11780)

82. 1-octadec-7-enoyl-sn-glycerol 3-phosphate O-acyltransferase (n-C18:1) (AGPAT181), EC 2.3.1.51
   1-octadec-11-enoyl-sn-glycerol 3-phosphate + cis-octadec-11-enoyl-[acyl-carrier protein] (n-C18:1) -> acyl carrier protein + 1,2-dioctadec-11-enoyl-sn-glycerol 3-phosphate  (cytosol)
   Genes: SESB_RS15540

83. CDP-diacylglycerol synthetase (n-C18:1) (DASYN181), EC 2.7.7.41
   CTP + proton + 1,2-dioctadec-11-enoyl-sn-glycerol 3-phosphate -> CDP-1,2-dioctadec-11-enoylglycerol + Diphosphate  (cytosol)
   Genes: SESB_RS02000 or WP_000922422.1

84. CDP-Diacylglycerol pyrophostatase (n-C18:1) (CDAPPA181), EC 3.6.1.26
   CDP-1,2-dioctadec-11-enoylglycerol + Water -> CMP + 2 proton + 1,2-dioctadec-11-enoyl-sn-glycerol 3-phosphate  (cytosol)
   Genes: SESB_RS13610

85. Phosphatidylglycerol synthase (n-C18:1) (PGSA181), EC 2.7.8.5
   CDP-1,2-dioctadec-11-enoylglycerol + Glycerol 3-phosphate -> CMP + proton + Phosphatidylglycerophosphate (dioctadec-11-enoyl, n-C18:1)  (cytosol)
   Genes: SESB_RS20195 or WP_001160192.1

86. phosphatidylglycerol phosphate phosphatase (n-C18:1) (PGPP181), EC 3.1.3.27
   Water + Phosphatidylglycerophosphate (dioctadec-11-enoyl, n-C18:1) -> Phosphatidylglycerol (dioctadec-11-enoyl, n-C18:1) + hydrogenphosphate  (cytosol)
   Genes: (WP_000154059.1 or SESB_RS12915) or (WP_000948651.1 or SESB_RS13915)

87. Phosphatidylserine syntase (n-C18:1) (PSSA181), EC 2.7.8.8
   CDP-1,2-dioctadec-11-enoylglycerol + L-serine -> CMP + proton + phosphatidylserine (dioctadec-11-enoyl, n-C18:1)  (cytosol)
   Genes: SESB_RS16515

88. Phosphatidylserine decarboxylase (n-C18:1) (PSD181), EC 4.1.1.65
   proton + phosphatidylserine (dioctadec-11-enoyl, n-C18:1) -> Carbon dioxide + phosphatidylethanolamine (dioctadec-11-enoyl, n-C18:1)  (cytosol)
   Genes: SESB_RS10965

89. Lysophospholipase L1 (2-acylglycerophosphotidate, n-C18:1) (LPLIPAL1A181), EC 3.1.1.5
   1-octadec-11-enoyl-sn-glycerol 3-phosphate + Water -> Glycerol 3-phosphate + proton + octadecenoate (n-C18:1)  (cytosol)
   Genes: WP_000487685.1 or SESB_RS16840

90. anteisopentadecanoyl-glycerol-3-phosphate O-acyltransferase (G3PATAI15), EC 2.3.1.15
   fa4coa,Anteiso-C15:0 CoA Anteisopentadecanoyl-CoA + Glycerol 3-phosphate + proton -> 1-anteisopentadecanoyl-sn-glycerol 3-phosphate (12-methyl-tetradecanoyl, anteiso-C15) + Coenzyme A  (cytosol)
   Genes: (WP_001272785.1 or SESB_RS20935) or (SESB_RS11780 and SESB_RS15715)

91. anteisopentadecanoyl-1-acylglycerol-3-phosphate O-acyltransferase (ACOAAGPATAI15), EC 2.3.1.51
   1-anteisopentadecanoyl-sn-glycerol 3-phosphate (12-methyl-tetradecanoyl, anteiso-C15) + fa4coa,Anteiso-C15:0 CoA Anteisopentadecanoyl-CoA -> Coenzyme A + proton + 1,2-dianteisopentadecanoyl-sn-glycerol 3-phosphate (12-methyl-tetradecanoyl, anteiso-C15)  (cytosol)
   Genes: SESB_RS15540

92. anteisopentadecanoyl-phosphatidate cytidylyltransferase (DASYNAI15), EC 2.7.7.41
   CTP + proton + 1,2-dianteisopentadecanoyl-sn-glycerol 3-phosphate (12-methyl-tetradecanoyl, anteiso-C15) -> CDP-1,2-dianteisopentadecanoylglycerol (12-methyl-tetradecanoyl, anteiso-C15) + Diphosphate  (cytosol)
   Genes: WP_000922422.1 or SESB_RS02000

93. anteisopentadecanoyl-CDPdiacylglycerolsn-glycerol-3-phosphate 3-phosphatidyltransferase (PGSAAI15), EC 2.7.8.5
   CDP-1,2-dianteisopentadecanoylglycerol (12-methyl-tetradecanoyl, anteiso-C15) + Glycerol 3-phosphate -> CMP + proton + Phosphatidylglycerophosphate (12-methyl-tetradecanoyl, anteiso-C15)  (cytosol)
   Genes: SESB_RS20195 or WP_001160192.1

94. anteisopentadecanoyl-Phosphatidylglycerophosphate phosphohydrolase (PGPPAI15), EC 3.1.3.27
   Water + Phosphatidylglycerophosphate (12-methyl-tetradecanoyl, anteiso-C15) -> Phosphatidylglycerol (12-methyl-tetradecanoyl, anteiso-C15) + hydrogenphosphate  (cytosol)
   Genes: (SESB_RS12915 or WP_000154059.1) or (WP_000948651.1 or SESB_RS13915)

95. anteisopentadecanoyl-CDPdiacylglycerol-serine O-phosphatidyltransferase (PSSAAI15), EC 2.7.8.8
   CDP-1,2-dianteisopentadecanoylglycerol (12-methyl-tetradecanoyl, anteiso-C15) + L-serine -> CMP + proton + Phosphatidylserine (12-methyl-tetradecanoyl, anteiso-C15)  (cytosol)
   Genes: SESB_RS16515

96. anteisopentadecanoyl-phosphatidylserine decarboxylase (PSDAI15), EC 4.1.1.65
   proton + Phosphatidylserine (12-methyl-tetradecanoyl, anteiso-C15) -> Carbon dioxide + Phosphatidylethanolamine (12-methyl-tetradecanoyl, anteiso-C15)  (cytosol)
   Genes: SESB_RS10965

97. anteisoheptadecanoyl-glycerol-3-phosphate O-acyltransferase (G3PATAI17), EC 2.3.1.15
   fa12coa,Anteiso-C17:0 CoA Anteisoheptadecanoyl-CoA + Glycerol 3-phosphate -> 1-anteisoheptadecanoyl-sn-glycerol 3-phosphate (14-methyl-hexadecanoyl, anteiso-C17) + Coenzyme A  (cytosol)
   Genes: (WP_001272785.1 or SESB_RS20935) or (SESB_RS11780 and SESB_RS15715)

98. anteisoheptadecanoyl-1-acylglycerol-3-phosphate O-acyltransferase (ACOAAGPATAI17), EC 2.3.1.51
   1-anteisoheptadecanoyl-sn-glycerol 3-phosphate (14-methyl-hexadecanoyl, anteiso-C17) + fa12coa,Anteiso-C17:0 CoA Anteisoheptadecanoyl-CoA -> Coenzyme A + 1,2-dianteisoheptadecanoyl-sn-glycerol 3-phosphate (14-methyl-hexadecanoyl, anteiso-C17)  (cytosol)
   Genes: SESB_RS15540

99. anteisoheptadecanoyl-phosphatidate cytidylyltransferase (DASYNAI17), EC 2.7.7.41
   CTP + proton + 1,2-dianteisoheptadecanoyl-sn-glycerol 3-phosphate (14-methyl-hexadecanoyl, anteiso-C17) -> CDP-1,2-dianteisoheptadecanoylglycerol (14-methyl-hexadecanoyl, anteiso-C17) + Diphosphate  (cytosol)
   Genes: SESB_RS02000 or WP_000922422.1

100. anteisoheptadecanoyl-CDPdiacylglycerolsn-glycerol-3-phosphate 3-phosphatidyltransferase (PGSAAI17), EC 2.7.8.5
   CDP-1,2-dianteisoheptadecanoylglycerol (14-methyl-hexadecanoyl, anteiso-C17) + Glycerol 3-phosphate -> CMP + proton + Phosphatidylglycerophosphate (14-methyl-hexadecanoyl, anteiso-C17)  (cytosol)
   Genes: WP_001160192.1 or SESB_RS20195

101. anteisoheptadecanoyl-Phosphatidylglycerophosphate phosphohydrolase (PGPPAI17), EC 3.1.3.27
   Water + Phosphatidylglycerophosphate (14-methyl-hexadecanoyl, anteiso-C17) -> Phosphatidylglycerol (14-methyl-hexadecanoyl, anteiso-C17) + hydrogenphosphate  (cytosol)
   Genes: (SESB_RS12915 or WP_000154059.1) or (SESB_RS13915 or WP_000948651.1)

102. anteisoheptadecanoyl-CDPdiacylglycerol-serine O-phosphatidyltransferase (PSSAAI17), EC 2.7.8.8
   CDP-1,2-dianteisoheptadecanoylglycerol (14-methyl-hexadecanoyl, anteiso-C17) + L-serine -> CMP + proton + Phosphatidylserine (14-methyl-hexadecanoyl, anteiso-C17)  (cytosol)
   Genes: SESB_RS16515

103. anteisoheptadecanoyl-phosphatidylserine decarboxylase (PSDAI17), EC 4.1.1.65
   proton + Phosphatidylserine (14-methyl-hexadecanoyl, anteiso-C17) -> Carbon dioxide + Phosphatidylethanolamine (14-methyl-hexadecanoyl, anteiso-C17)  (cytosol)
   Genes: SESB_RS10965

104. isotetradecanoyl-glycerol-3-phosphate O-acyltransferase (G3PATI14), EC 2.3.1.15
   Glycerol 3-phosphate + proton + fa1coa,Iso-C14:0 CoA Isotetradecanoyl-CoA -> 1-isotetradecanoyl-sn-glycerol 3-phosphate (12-methyl-tridecanoyl, iso-C14) + Coenzyme A  (cytosol)
   Genes: (SESB_RS20935 or WP_001272785.1) or (SESB_RS15715 and SESB_RS11780)